Starch and sucrose metabolism in Saccharomyces cerevisiae S288C
Subsystem of The Consensus Genome-Scale Metabolic Model of Yeast (hongzhonglu/digital_cell_course), a genome-scale metabolic model of Saccharomyces cerevisiae S288C. It holds 9 reactions and 21 genes.

1. 1,3-beta-glucan synthase (r_0005), EC 2.4.1.34
   UDP-D-glucose [cytoplasm] → (1->3)-beta-D-glucan [cell envelope] + H+ [cytoplasm] + UDP [cytoplasm]
   Genes: (RHO1 and FKS1) or (RHO1 and GSC2) or (RHO1 and FKS3)
   Evidence: PMID 7649185
   KEGG R03118; MetaNetX MNXR143499
   Note: MetaNetX ID curated (PR #220)

2. 1,6-beta-glucan synthase (r_0006)
   UDP-D-glucose [cytoplasm] → (1->6)-beta-D-glucan [cell envelope] + H+ [cytoplasm] + UDP [cytoplasm]
   Genes: SKN1 or KRE6
   Evidence: PMID 8321211

3. alpha,alpha-trehalose-phosphate synthase (UDP-forming) (r_0195), EC 2.4.1.15, 3.1.3.12
   D-glucose 6-phosphate + UDP-D-glucose → alpha,alpha-trehalose 6-phosphate + H+ + UDP  (cytoplasm)
   Genes: (TPS1 and TPS2 and TSL1) or (TPS1 and TPS2 and TPS3)
   Evidence: PMID 21623372
   KEGG R00836; MetaNetX MNXR143415
   Note: MetaNetX ID curated (PR #220)

4. trehalose-phosphatase (r_1051), EC 2.4.1.15, 3.1.3.12
   alpha,alpha-trehalose 6-phosphate + H2O → phosphate + trehalose  (cytoplasm)
   Genes: (TPS1 and TPS2 and TSL1) or (TPS1 and TPS2 and TPS3)
   Evidence: PMID 21623372
   KEGG R02778; MetaNetX MNXR104926

5. alpha,alpha-trehalase (r_0194), EC 3.2.1.28
   H2O + trehalose → 2 D-glucose  (cytoplasm)
   Genes: NTH1
   Evidence: PMID 8764988
   KEGG R00010; MetaNetX MNXR95163

6. exo-1,3-beta-glucan glucohydrase (r_0370), EC 3.2.1.58, 3.2.1.6
   (1->3)-beta-D-glucan + H2O → D-glucose  (extracellular)
   Genes: EXG2 or BGL2 or EXG1 or DSE4 or SPR1
   Evidence: PMID 8458852
   KEGG R00308; MetaNetX MNXR106465

7. glycogen (starch) synthase (r_0510), EC 2.4.1.11, 2.4.1.186
   UDP-D-glucose → glycogen + H+ + UDP  (cytoplasm)
   Genes: (GSY1 and GLG2) or (GSY1 and GLG1) or (GLG2 and GSY2) or (GLG1 and GSY2)
   Evidence: PMID 8900126
   MetaNetX MNXR143136
   Note: MetaNetX ID curated (PR #220) | model.S(610,399) curated (PR #222)

8. sucrose hydrolyzing enzyme (r_1024), EC 3.2.1.26
   H2O + sucrose → D-fructose + D-glucose  (extracellular)
   Genes: SUC2
   KEGG R00801; MetaNetX MNXR104638

9. alpha-glucosidase (r_4378), EC 3.2.1.20
   H2O + 6-O-alpha-D-glucopyranosyl-D-fructofuranose → D-fructose + D-glucose  (cytoplasm)
   MetaNetX MNXR130717
   Note: added after the Biolog update (PR #149); sabiork:11700;6-O-alpha-D-glucopyranosyl-D-fructofuranose_C Source